Glycerolipid metabolism in Thermus scotoductus SA-01
Subsystem of KBase model GCF_000187005.1, a genome-scale metabolic model of Thermus scotoductus SA-01. It holds 3 reactions and 3 genes.
The model file names no subsystems; reactions are grouped by the subsystem or pathway that their identifiers have in BiGG, VMH, KEGG or MetaCyc, so a group may be only a fragment of its pathway.

1. ATP:glycerol 3-phosphotransferase (rxn00615_c0), EC 2.7.1.30
   ATP + Glycerol <=> ADP + H+ + Glycerol-3-phosphate  (cytosol)
   Genes: TSC_RS09395

2. Glycerol:NAD+ oxidoreductase (rxn00763_c0), EC 1.1.1.-, 1.1.1.1, 1.1.1.21
   NAD + Glycerol <=> NADH + H+ + D-Glyceraldehyde  (cytosol)
   Genes: TSC_RS09675

3. D-Glyceraldehyde:NAD+ oxidoreductase (rxn01286_c0), EC 1.2.1.3
   H2O + NAD + D-Glyceraldehyde => NADH + 2 H+ + Glycerate  (cytosol)
   Genes: TSC_RS08195

Genes: TSC_RS09395, TSC_RS09675, TSC_RS08195